Cardiolipin Biosynthesis CL(a-13:0/i-12:0/a-13:0/i-14:0) (SMP0045283, PW046188)

Organism: Homo sapiens
Category: Disease

Description:
Cardiolipin (CL) is an important component of the inner mitochondrial membrane where it constitutes about 20% of the total lipid composition. It is essential for the optimal function of numerous enzymes that are involved in mitochondrial energy metabolism. (Wikipedia) Cardiolipin biosynthesis occurs mainly in the mitochondria, but there also exists an alternative synthesis route for CDP-diacylglycerol that takes place in the endoplasmic reticulum. This second route may supplement this pathway. All membrane-localized enzymes are coloured dark green in the image. First, dihydroxyacetone phosphate (or glycerone phosphate) from glycolysis is used by the cytosolic enzyme glycerol-3-phosphate dehydrogenase [NAD(+)] to synthesize sn-glycerol 3-phosphate. Second, the mitochondrial outer membrane enzyme glycerol-3-phosphate acyltransferase esterifies an acyl-group to the sn-1 position of sn-glycerol 3-phosphate to form 1-acyl-sn-glycerol 3-phosphate (lysophosphatidic acid or LPA). Third, the enzyme 1-acyl-sn-glycerol-3-phosphate acyltransferase converts LPA into phosphatidic acid (PA or 1,2-diacyl-sn-glycerol 3-phosphate) by esterifying an acyl-group to the sn-2 position of the glycerol backbone. PA is then transferred to the inner mitochondrial membrane to continue cardiolipin synthesis. Fourth, magnesium-dependent phosphatidate cytidylyltransferase catalyzes the conversion of PA into CDP-diacylglycerol. Fifth, CDP-diacylglycerol--glycerol-3-phosphate 3-phosphatidyltransferase synthesizes phosphatidylglycerophosphate (PGP). Sixth, phosphatidylglycerophosphatase and protein-tyrosine phosphatase dephosphorylates PGP to form phosphatidylglycerol (PG). Last, cardiolipin synthase catalyzes the synthesis of cardiolipin by transferring a phosphatidyl group from a second CDP-diacylglycerol to PG. It requires a divalent metal cation cofactor. Newly synthesized cardiolipins undergo remodeling, a process carried out by the enzyme tafazzin. A mutated tafazzin gene disrupts this post-synthetic remodeling and causes Barth syndrome (BTHS), an X-linked human disease (PMID: 16973164). BTHS patients seem to lack acyl specificity and consequently, many potential cardiolipin species can exist (PMID: 16226238).

Proteins:
Phosphatidate cytidylyltransferase 2 (CDS2, O95674); Cardiolipin synthase (CRLS1, Q9UJA2); CDP-diacylglycerol--glycerol-3-phosphate 3-phosphatidyltransferase, mitochondrial (PGS1, Q32NB8); Glycerol-3-phosphate acyltransferase 1, mitochondrial (GPAM, Q9HCL2); Glycerol-3-phosphate dehydrogenase [NAD(+)], cytoplasmic (GPD1, P21695); Phosphatidylglycerophosphatase and protein-tyrosine phosphatase 1 (PTPMT1, Q8WUK0); 1-acyl-sn-glycerol-3-phosphate acyltransferase epsilon (AGPAT5, Q9NUQ2)

Metabolites:
Anteisotridecanoyl-CoA; CDP-DG(a-13:0/i-12:0); CDP-DG(a-13:0/i-14:0); CL(a-13:0/i-12:0/a-13:0/i-14:0); Coenzyme A; Cytidine monophosphate; Cytidine triphosphate; Dihydroxyacetone phosphate; Glycerol 3-phosphate; Hydrogen Ion; Isododecanoyl-CoA; LPA(a-13:0/0:0); NAD; NADH; PA(a-13:0/i-12:0); PG(a-13:0/i-12:0); PGP(a-13:0/i-12:0); Phosphate; Pyrophosphate; Water

Reactions:
1. NADH + Dihydroxyacetone phosphate + Hydrogen Ion => NAD + Glycerol 3-phosphate; catalysed by Glycerol-3-phosphate dehydrogenase [NAD(+)], cytoplasmic (GPD1)
2. Anteisotridecanoyl-CoA + Glycerol 3-phosphate => Coenzyme A + LPA(a-13:0/0:0); catalysed by Glycerol-3-phosphate acyltransferase 1, mitochondrial (GPAM)
3. Isododecanoyl-CoA + LPA(a-13:0/0:0) => Coenzyme A + PA(a-13:0/i-12:0); catalysed by 1-acyl-sn-glycerol-3-phosphate acyltransferase epsilon (AGPAT5)
4. PA(a-13:0/i-12:0) + Cytidine triphosphate => CDP-DG(a-13:0/i-12:0) + Pyrophosphate; catalysed by Phosphatidate cytidylyltransferase 2 (CDS2); EC 2.7.7.41
5. CDP-DG(a-13:0/i-12:0) + Glycerol 3-phosphate => Cytidine monophosphate + PGP(a-13:0/i-12:0); catalysed by CDP-diacylglycerol--glycerol-3-phosphate 3-phosphatidyltransferase, mitochondrial (PGS1); EC 2.7.8.5
6. Water + PGP(a-13:0/i-12:0) => PG(a-13:0/i-12:0) + Phosphate; catalysed by Phosphatidylglycerophosphatase and protein-tyrosine phosphatase 1 (PTPMT1)
7. CDP-DG(a-13:0/i-14:0) + PG(a-13:0/i-12:0) => Cytidine monophosphate + CL(a-13:0/i-12:0/a-13:0/i-14:0); catalysed by Cardiolipin synthase (CRLS1)

Linked pathways:
Glycolysis via Dihydroxyacetone phosphate

References:
PMID 16678169, PMID 21173190, PMID 22409430, PMID 18238778, PMID 16460752, PMID 24549054, PMID 7772607, PMID 14702039, PMID 17974005